Cardiolipin Biosynthesis CL(8:0/10:0/a-13:0/14:0) (SMP0304457)

Organism: Mus musculus
Category: Metabolite Pathway / Metabolic

Summary:
Cardiolipin (CL) is an important component of the inner mitochondrial membrane where it constitutes about 20% of the total lipid composition. It is essential for the optimal function of numerous enzymes that are involved in mitochondrial energy metabolism (Wikipedia). Cardiolipin biosynthesis occurs mainly in the mitochondria, but there also exists an alternative synthesis route for CDP-diacylglycerol that takes place in the endoplasmic reticulum. This second route may supplement this pathway. All membrane-localized enzymes are coloured dark green in the image. First, dihydroxyacetone phosphate (or glycerone phosphate) from glycolysis is used by the cytosolic enzyme glycerol-3-phosphate dehydrogenase [NAD(+)] to synthesize sn-glycerol 3-phosphate. Second, the mitochondrial outer membrane enzyme glycerol-3-phosphate acyltransferase esterifies an acyl-group to the sn-1 position of sn-glycerol 3-phosphate to form 1-acyl-sn-glycerol 3-phosphate (lysophosphatidic acid or LPA). Third, the enzyme 1-acyl-sn-glycerol-3-phosphate acyltransferase converts LPA into phosphatidic acid (PA or 1,2-diacyl-sn-glycerol 3-phosphate) by esterifying an acyl-group to the sn-2 position of the glycerol backbone. PA is then transferred to the inner mitochondrial membrane to continue cardiolipin synthesis. Fourth, magnesium-dependent phosphatidate cytidylyltransferase catalyzes the conversion of PA into CDP-diacylglycerol. Fifth, CDP-diacylglycerol--glycerol-3-phosphate 3-phosphatidyltransferase synthesizes phosphatidylglycerophosphate (PGP). Sixth, phosphatidylglycerophosphatase and protein-tyrosine phosphatase dephosphorylates PGP to form phosphatidylglycerol (PG). Last, cardiolipin synthase catalyzes the synthesis of cardiolipin by transferring a phosphatidyl group from a second CDP-diacylglycerol to PG. It requires a divalent metal cation cofactor.

Reactions among these elements:
1. Dihydroxyacetone phosphate + NADH => Glycerol 3-phosphate + NAD; catalyst: Glycerol-3-phosphate dehydrogenase [NAD(+)], cytoplasmic (Gpd1)
2. Octanoyl-CoA + Glycerol 3-phosphate => Coenzyme A + LysoPA(8:0/0:0); catalyst: Glycerol-3-phosphate acyltransferase (Gpam)

Proteins:
Glycerol-3-phosphate dehydrogenase [NAD(+)], cytoplasmic (Gpd1, P13707); Glycerol-3-phosphate dehydrogenase [NAD(+)], cytoplasmic (Gpd1, Q5DTS5); 1-Acyl-sn-glycerol-3-phosphate acyltransferase epsilon (Agpat5, Q9D1E8); 1-acyl-sn-glycerol-3-phosphate acyltransferase epsilon (Agpat5, Q8CGN6); Phosphatidate cytidylyltransferase 2 (Cds2, Q99L43); Phosphatidate cytidylyltransferase 2 (Cds2, Q6NSU1); CDP-diacylglycerol--glycerol-3-phosphate 3-phosphatidyltransferase, mitochondrial (Pgs1, Q8BHF7); CDP-diacylglycerol--glycerol-3-phosphate 3-phosphatidyltransferase, mitochondrial (Pgs1, Q8R4R7); Phosphatidylglycerophosphatase and protein-tyrosine phosphatase 1 (Ptpmt1, Q66GT5); Phosphatidylglycerophosphatase and protein-tyrosine phosphatase 1 (Ptpmt1, Q9D622); Glycerol-3-phosphate acyltransferase; Cardiolipin synthase

Genes in the diagram:
Gpam, Crls1

Metabolites:
Coenzyme A; Cytidine monophosphate; Cytidine triphosphate; Decanoyl-CoA; Dihydroxyacetone phosphate; Glycerol 3-phosphate; Hydrogen Ion; LysoPA(8:0/0:0); NAD; NADH; Octanoyl-CoA; PA(8:0/10:0); PG(16:0/16:0); Phosphate; Pyrophosphate; Water

References:
PMID 3027100, PMID 3755721, PMID 3015943, PMID 1721057, PMID 16682971, PMID 16141072